Cardiolipin Biosynthesis CL(18:0/20:0/20:0/20:1(11Z)) (SMP0099274, PW100297)

Organism: Drosophila melanogaster
Category: Metabolic

Summary
Cardiolipin (CL) is an important component of the inner mitochondrial membrane where it constitutes about 20% of the total lipid composition. It is essential for the optimal function of numerous enzymes that are involved in mitochondrial energy metabolism (Wikipedia). Cardiolipin biosynthesis occurs mainly in the mitochondria, but there also exists an alternative synthesis route for CDP-diacylglycerol that takes place in the endoplasmic reticulum. This second route may supplement this pathway. All membrane-localized enzymes are coloured dark green in the image. First, dihydroxyacetone phosphate (or glycerone phosphate) from glycolysis is used by the cytosolic enzyme glycerol-3-phosphate dehydrogenase [NAD(+)] to synthesize sn-glycerol 3-phosphate. Second, the mitochondrial outer membrane enzyme glycerol-3-phosphate acyltransferase esterifies an acyl-group to the sn-1 position of sn-glycerol 3-phosphate to form 1-acyl-sn-glycerol 3-phosphate (lysophosphatidic acid or LPA). Third, the enzyme 1-acyl-sn-glycerol-3-phosphate acyltransferase converts LPA into phosphatidic acid (PA or 1,2-diacyl-sn-glycerol 3-phosphate) by esterifying an acyl-group to the sn-2 position of the glycerol backbone. PA is then transferred to the inner mitochondrial membrane to continue cardiolipin synthesis. Fourth, magnesium-dependent phosphatidate cytidylyltransferase catalyzes the conversion of PA into CDP-diacylglycerol. Fifth, CDP-diacylglycerol--glycerol-3-phosphate 3-phosphatidyltransferase synthesizes phosphatidylglycerophosphate (PGP). Sixth, phosphatidylglycerophosphatase and protein-tyrosine phosphatase dephosphorylates PGP to form phosphatidylglycerol (PG). Last, cardiolipin synthase catalyzes the synthesis of cardiolipin by transferring a phosphatidyl group from a second CDP-diacylglycerol to PG. It requires a divalent metal cation cofactor.

Proteins
Phosphatidate cytidylyltransferase (CdsA-RA, B6IDT4); BcDNA.GH07066 (mino, Q9Y137); 1-acyl-sn-glycerol-3-phosphate acyltransferase (Agpat1, Q9VYJ4); Glycerol-3-phosphate dehydrogenase [NAD(+)], cytoplasmic (Gpdh, Q9VML0); CDP-diacylglycerol--glycerol-3-phosphate 3-phosphatidyltransferase (PL D, Q9VE36); Phosphatidylglycerophosphatase and protein-tyrosine phosphatase 1 (PTPMT1, Q9VCI6); Probable cardiolipin synthase (CMP-forming) (CLS, Q9VBN4)

Metabolites
CDP-DG(18:0/20:0); CDP-DG(20:0/20:1(11Z)); CL(18:0/20:0/20:0/20:1(11Z)); Coenzyme A; Cytidine monophosphate; Cytidine triphosphate; Dihydroxyacetone phosphate; Eicosanoyl-CoA; Glycerol 3-phosphate; Hydrogen Ion; LPA(18:0/0:0); NAD; NADH; PA(18:0/20:0); PG(18:0/20:0); PGP(18:0/20:0); Phosphate; Pyrophosphate; Stearoyl-CoA; Water

Reactions and transport
1. NADH + Dihydroxyacetone phosphate + Hydrogen Ion => NAD + Glycerol 3-phosphate; catalyst: Glycerol-3-phosphate dehydrogenase [NAD(+)], cytoplasmic (Gpdh)
2. Stearoyl-CoA + Glycerol 3-phosphate => Coenzyme A + LPA(18:0/0:0); catalyst: BcDNA.GH07066 (mino)
3. Eicosanoyl-CoA + LPA(18:0/0:0) => Coenzyme A + PA(18:0/20:0); catalyst: 1-acyl-sn-glycerol-3-phosphate acyltransferase (Agpat1)
4. Transport: PA(18:0/20:0) [Mitochondrial Outer Membrane] => PA(18:0/20:0) [Mitochondrial Inner Membrane]
5. PA(18:0/20:0) + Cytidine triphosphate => CDP-DG(18:0/20:0) + Pyrophosphate; catalyst: Phosphatidate cytidylyltransferase (CdsA-RA); EC 2.7.7.41
6. CDP-DG(18:0/20:0) + Glycerol 3-phosphate => Cytidine monophosphate + PGP(18:0/20:0); catalyst: CDP-diacylglycerol--glycerol-3-phosphate 3-phosphatidyltransferase (PL D); EC 2.7.8.5
7. Water + PGP(18:0/20:0) => PG(18:0/20:0) + Phosphate; catalyst: Phosphatidylglycerophosphatase and protein-tyrosine phosphatase 1 (PTPMT1)
8. CDP-DG(20:0/20:1(11Z)) + PG(18:0/20:0) => Cytidine monophosphate + CL(18:0/20:0/20:0/20:1(11Z)); catalyst: Probable cardiolipin synthase (CMP-forming) (CLS)

Linked pathways
Glycolysis via Dihydroxyacetone phosphate